Degradation of aromatic compounds - Thalassospira indica
KEGG pathway tii01220
Organism: Thalassospira indica (Prokaryotes > Bacteria > Alphaproteobacteria > Thalassospira)
Genes are placed on KEGG's reference pathway by orthology. The organism may not use every step.
Only part of this genome's gene assignments is listed here.
Class: Pathway map

Microorganisms are known to be capable of degrading diverse chemical substances including man-made chemicals in the environment that are mostly aromatic compounds. This diagram illustrates combination patterns of reaction modules for biodegradation of aromatic compounds, consisting of three main types of ring dihydroxylation modules, followed by meta- or ortho-cleavage modules, together with an optional preprocessing module for converting methyl group to carboxyl group on the aromatic ring.

## Reactions
* 2-Hydroxymuconate <=> gamma-Oxalocrotonate (R03966, EC 5.3.2.6). Catalysed by 4-oxalocrotonate tautomerase: DY252_16090.
* 2-Hydroxy-5-methyl-cis,cis-muconate <=> 2-Oxo-5-methyl-cis-muconate (R05389, EC 5.3.2.6). Catalysed by 4-oxalocrotonate tautomerase: DY252_16090.
* 5-Carboxymethyl-2-hydroxymuconate <=> 5-Carboxy-2-oxohept-3-enedioate (R04379, EC 5.3.3.10). Catalysed by 5-carboxymethyl-2-hydroxymuconate isomerase: DY252_21845.
* 2-Oxo-2,3-dihydrofuran-5-acetate => 3-Oxoadipate. 2-Oxo-2,3-dihydrofuran-5-acetate + H2O <=> 3-Oxoadipate (R02991, EC 3.1.1.24). Catalysed by 3-oxoadipate enol-lactonase: pcaD (DY252_13965).
* 3,4-Dihydroxybenzoate => 3-Carboxy-cis,cis-muconate. 3,4-Dihydroxybenzoate + Oxygen <=> 3-Carboxy-cis,cis-muconate (R01631, EC 1.13.11.3). Catalysed by protocatechuate 3,4-dioxygenase, alpha subunit: pcaG (DY252_13950), pcaG (DY252_20505); protocatechuate 3,4-dioxygenase, beta subunit: pcaH (DY252_13955), pcaH (DY252_20510).
* 3-Carboxy-cis,cis-muconate => 2-Carboxy-2,5-dihydro-5-oxofuran-2-acetate. 2-Carboxy-2,5-dihydro-5-oxofuran-2-acetate <=> 3-Carboxy-cis,cis-muconate (R03307, EC 5.5.1.2). Catalysed by 3-carboxy-cis,cis-muconate cycloisomerase: pcaB (DY252_13930).
* 2-Carboxy-2,5-dihydro-5-oxofuran-2-acetate => 2-Oxo-2,3-dihydrofuran-5-acetate. 2-Carboxy-2,5-dihydro-5-oxofuran-2-acetate <=> 2-Oxo-2,3-dihydrofuran-5-acetate + CO2 (R03470, EC 4.1.1.44). Catalysed by 4-carboxymuconolactone decarboxylase: pcaC (DY252_13960), DY252_17910.
* 4-Hydroxybenzoate => 3,4-Dihydroxybenzoate. 4-Hydroxybenzoate + Oxygen + NADPH + H+ <=> 3,4-Dihydroxybenzoate + NADP+ + H2O (R01298, EC 1.14.13.2). Catalysed by p-hydroxybenzoate 3-monooxygenase: pobA (DY252_14085).
* Phenol => 4-Hydroxybenzoate. 4-Hydroxybenzoate <=> Phenol + CO2 (R01238, EC 4.1.1.61). Catalysed by flavin prenyltransferase: DY252_07425.
* epsilon-Caprolactone => 6-Hydroxyhexanoic acid. epsilon-Caprolactone + H2O <=> 6-Hydroxyhexanoic acid (R03751, EC 3.1.1.17). Catalysed by gluconolactonase: DY252_12540.
* 1-Hydroxymethylnaphthalene => 1-Naphthaldehyde. 1-Hydroxymethylnaphthalene + NAD+ <=> 1-Naphthaldehyde + NADH + H+ (R06917, EC 1.1.1.1). Catalysed by S-(hydroxymethyl)glutathione dehydrogenase / alcohol dehydrogenase: DY252_03320; alcohol dehydrogenase, propanol-preferring: DY252_05360, adhP (DY252_14825).
* (2-Naphthyl)methanol => 2-Naphthaldehyde. (2-Naphthyl)methanol + NAD+ <=> 2-Naphthaldehyde + NADH + H+ (R06927, EC 1.1.1.1). Catalysed by S-(hydroxymethyl)glutathione dehydrogenase / alcohol dehydrogenase: DY252_03320; alcohol dehydrogenase, propanol-preferring: DY252_05360, adhP.
